Pathway: Metabolic pathways - Cricetulus griseus (Chinese hamster) (part 5 of 15)
KEGG pathway cge01100
Organism: Cricetulus griseus (Chinese hamster) (Eukaryotes > Animals > Mammals > Rodents)
Derived from the reference map by orthology, which does not show that the pathway is active here.

N-glycan precursor trimming (module M00073, complete in this genome)
5. (GlcNAc)2 (Man)8 (Asn)1 <=> (GlcNAc)2 (Man)5 (Asn)1. G10694 + 3 H2O <=> G00012 + 3 D-Mannose (R12479, EC 3.2.1.113). Catalysed by mannosyl-oligosaccharide alpha-1,2-mannosidase: Man1c1 (100761494), Man1a1 (100767553), Man1a2 (100770527).

Keratan sulfate degradation (module M00079, complete in this genome)
1. Keratan sulfate <=> (Gal)2 (GlcNAc)2 (S)3. Reaction R07805. No gene is listed for this step.
2. (Gal)2 (GlcNAc)2 (S)3 <=> (Gal)2 (GlcNAc)2 (S)2. G01945 + H2O <=> G01977 + Sulfate (R07806, EC 3.1.6.4). Catalysed by N-acetylgalactosamine-6-sulfatase: Galns (100753973).
3. (Gal)2 (GlcNAc)2 (S)2 <=> (Gal)1 (GlcNAc)2 (S)2. G01977 + H2O <=> G13073 + D-Galactose (R07807, EC 3.2.1.23). Catalysed by beta-galactosidase: Glb1 (100767446).
4. (Gal)1 (GlcNAc)2 (S)2 <=> (Gal)1 (GlcNAc)2 (S)1. G13073 + H2O <=> G13074 + Sulfate (R07808, EC 3.1.6.14). Catalysed by N-acetylglucosamine-6-sulfatase: Gns.
5. (Gal)1 (GlcNAc)2 (S)1 <=> (Gal)1 (GlcNAc)1 (S)1. G13074 + H2O <=> G01391 + N-Acetyl-D-glucosamine (R07809, EC 3.2.1.52). Catalysed by hexosaminidase: Hexa (100750552), 100756663, 100756951, 100766960.
- Alternative to steps 4-5: (Gal)1 (GlcNAc)2 (S)2 <=> (Gal)1 (GlcNAc)1 (S)1. G13073 + H2O <=> G01391 + N-Acetyl-D-glucosamine 6-sulfate (R07810, EC 3.2.1.52). Catalysed by hexosaminidase: Hexa, 100756663, 100756951, 100766960.

Molybdenum cofactor biosynthesis, GTP => molybdenum cofactor (module M00880, complete in this genome)
1. GTP <=> (8S)-3',8-Cyclo-7,8-dihydroguanosine 5'-triphosphate. GTP + S-Adenosyl-L-methionine + Reduced acceptor <=> (8S)-3',8-Cyclo-7,8-dihydroguanosine 5'-triphosphate + 5'-Deoxyadenosine + L-Methionine + Acceptor (R09394, EC 4.1.99.22). Catalysed by GTP 3',8-cyclase / cyclic pyranopterin monophosphate synthase: Mocs1 (100764408).
2. (8S)-3',8-Cyclo-7,8-dihydroguanosine 5'-triphosphate <=> Precursor Z. (8S)-3',8-Cyclo-7,8-dihydroguanosine 5'-triphosphate + H2O <=> Precursor Z + Diphosphate (R11372, EC 4.6.1.17). Catalysed by GTP 3',8-cyclase / cyclic pyranopterin monophosphate synthase: Mocs1.
3. Precursor Z <=> Molybdopterin. Precursor Z + 2 Thiocarboxy-[sulfur-carrier protein] <=> Molybdopterin + 2 Sulfur-carrier protein (R09395, EC 2.8.1.12). Catalysed by molybdopterin synthase catalytic subunit: Mocs2 (100773226).
4. Molybdopterin <=> Adenylated molybdopterin. ATP + Molybdopterin <=> Diphosphate + Adenylated molybdopterin (R09726, EC 2.7.7.75). Catalysed by gephyrin: 100762786.
5. Adenylated molybdopterin <=> Molybdoenzyme molybdenum cofactor. Adenylated molybdopterin + Molybdate <=> Molybdoenzyme molybdenum cofactor + AMP + H2O (R09735, EC 2.10.1.1). Catalysed by gephyrin: 100762786.

Guanine ribonucleotide degradation, GMP => Urate (module M00959, complete in this genome)
1. GMP <=> Guanosine. GMP + H2O <=> Guanosine + Orthophosphate (R01227, EC 3.1.3.5). Catalysed by 5'-nucleotidase: 100753248, Nt5c1b, Nt5c2, Nt5m, Nt5c1a; 5'-nucleotidase: Nt5e.
2. Guanosine <=> Guanine. Guanosine + Orthophosphate <=> Guanine + alpha-D-Ribose 1-phosphate (R02147, EC 2.4.2.1). Catalysed by purine-nucleoside phosphorylase: Pnp; purine-nucleoside/S-methyl-5'-thioadenosine phosphorylase / adenosine deaminase: Lacc1.
3. Guanine <=> Xanthine. Guanine + H2O <=> Xanthine + Ammonia (R01676, EC 3.5.4.3). Catalysed by guanine deaminase: Gda (100760443).
4. Xanthine <=> Urate. Reaction R02103 (Xdh), as in step 7 of module M00958. Alternatively: Reaction R02107 (Xdh), as in step 7 of module M00958.

Thyroid hormone biosynthesis, tyrosine => triiodothyronine/thyroxine (module M00043, complete in this genome)
1. L-Tyrosine <=> 3-Iodo-L-tyrosine. Hydroiodic acid + 3-Iodo-L-tyrosine <=> Iodine + L-Tyrosine (R03539, EC 1.11.1.8). Catalysed by thyroid peroxidase: Tpo (100774668).
2. 3-Iodo-L-tyrosine <=> 3,5-Diiodo-L-tyrosine. Hydroiodic acid + 3,5-Diiodo-L-tyrosine <=> 3-Iodo-L-tyrosine + Iodine (R03973, EC 1.11.1.8). Catalysed by thyroid peroxidase: Tpo.
3. 3,5-Diiodo-L-tyrosine <=> Triiodothyronine. 3-Iodo-L-tyrosine + 3,5-Diiodo-L-tyrosine + Hydrogen peroxide <=> Triiodothyronine + Dehydroalanine + 2 H2O (R03953, EC 1.11.1.8). Catalysed by thyroid peroxidase: Tpo.
4. From the product of step 2: 3,5-Diiodo-L-tyrosine <=> Thyroxine. 2 3,5-Diiodo-L-tyrosine + Hydrogen peroxide <=> Thyroxine + Dehydroalanine + 2 H2O (R03208, EC 1.11.1.8). Catalysed by thyroid peroxidase: Tpo.

Methionine degradation (module M00035, complete in this genome)
1. L-Methionine <=> S-Adenosyl-L-methionine. Reaction R00177 (Mat2a, Mat1a, Mat2b), as in step 1 of module M00034.
2. S-Adenosyl-L-methionine <=> S-Adenosyl-L-homocysteine. S-Adenosyl-L-methionine + DNA cytosine <=> S-Adenosyl-L-homocysteine + 5-Methylcytosine in DNA (R04858, EC 2.1.1.37). Catalysed by DNA (cytosine-5)-methyltransferase 1: Dnmt1 (100762713); DNA (cytosine-5)-methyltransferase 3: 100751727, 100760192, Dnmt3a (100771064).
3. S-Adenosyl-L-homocysteine <=> L-Homocysteine. S-Adenosyl-L-homocysteine + H2O <=> Adenosine + L-Homocysteine (R00192, EC 3.13.2.1). Catalysed by adenosylhomocysteinase: Ahcy (100750969), Ahcyl2 (100754476), Ahcyl1 (100767631), 100768450.
4. L-Serine + L-Homocysteine <=> L-Cystathionine. L-Serine + L-Homocysteine <=> L-Cystathionine + H2O (R01290, EC 4.2.1.22). Catalysed by cystathionine beta-synthase: Cbs (100762141).

Adenine ribonucleotide biosynthesis, IMP => ADP,ATP (module M00049, complete in this genome)
1. IMP <=> N6-(1,2-Dicarboxyethyl)-AMP. GTP + IMP + L-Aspartate <=> GDP + Orthophosphate + N6-(1,2-Dicarboxyethyl)-AMP (R01135, EC 6.3.4.4). Catalysed by adenylosuccinate synthase: Adss1 (100751825), Adss2 (100767083).
2. N6-(1,2-Dicarboxyethyl)-AMP <=> AMP. N6-(1,2-Dicarboxyethyl)-AMP <=> Fumarate + AMP (R01083, EC 4.3.2.2). Catalysed by adenylosuccinate lyase: Adsl.
3. AMP => ADP. ATP + AMP <=> 2 ADP (R00127, EC 2.7.4.3). Catalysed by adenylate kinase: Ak4 (100755987), Ak2 (100756723), Ak1 (100759346), Ak7 (100760489), Ak5 (100761703), Ak8 (100767050), 100774512, 100774576; adenylate kinase: Ak6 (100768838); adenylate/nucleoside-diphosphate kinase: Ak9. Alternatively: Nucleoside triphosphate + AMP <=> NDP + ADP (R00333, EC 2.7.4.10). Catalysed by nucleoside-triphosphate--adenylate kinase: Ak3 (100760312).
4. ADP <=> ATP. ATP + NDP <=> ADP + Nucleoside triphosphate (R00331, EC 2.7.4.6). Catalysed by nucleoside-diphosphate kinase: Nme3, Nme4, Nme7, Nme6, 100765627, 100765914; adenylate/nucleoside-diphosphate kinase: Ak9.

Inositol phosphate metabolism, PI=> PIP2 => Ins(1,4,5)P3 => Ins(1,3,4,5)P4 (module M00130, complete in this genome)
1. 1-Phosphatidyl-D-myo-inositol <=> 1-Phosphatidyl-1D-myo-inositol 4-phosphate. ATP + 1-Phosphatidyl-D-myo-inositol <=> ADP + 1-Phosphatidyl-1D-myo-inositol 4-phosphate (R03361, EC 2.7.1.67). Catalysed by phosphatidylinositol 4-kinase A: Pi4ka (100756055); phosphatidylinositol 4-kinase type 2: Pi4k2a (100766663), Pi4k2b (100768572); phosphatidylinositol 4-kinase B: Pi4kb (100770133).
2. 1-Phosphatidyl-1D-myo-inositol 4-phosphate <=> 1-Phosphatidyl-D-myo-inositol 4,5-bisphosphate. ATP + 1-Phosphatidyl-1D-myo-inositol 4-phosphate <=> ADP + 1-Phosphatidyl-D-myo-inositol 4,5-bisphosphate (R03469, EC 2.7.1.68). Catalysed by 1-phosphatidylinositol-4-phosphate 5-kinase: 100750926, Pip5k1a (100753298), Pip5k1c (100772168); phosphatidylinositol-4-phosphate 5-kinase-like protein 1: Pip5kl1 (100756852).
3. 1-Phosphatidyl-D-myo-inositol 4,5-bisphosphate <=> D-myo-Inositol 1,4,5-trisphosphate. 1-Phosphatidyl-D-myo-inositol 4,5-bisphosphate + H2O <=> D-myo-Inositol 1,4,5-trisphosphate + 1,2-Diacyl-sn-glycerol (R03435, EC 3.1.4.11). Catalysed by phosphatidylinositol phospholipase C, gamma-1: Plcg1 (100769697); phosphatidylinositol phospholipase C, delta: Plcd1 (100751509), Plcd4 (100751872), Plcd3 (100759620); phosphatidylinositol phospholipase C, beta: Plcb1 (100751979), Plcb3 (100760134), Plcb2 (100760731), Plcb4 (100770957); phosphatidylinositol phospholipase C, gamma-2: Plcg2 (100752475); phosphatidylinositol phospholipase C, epsilon: Plce1 (100754217); phosphatidylinositol phospholipase C, zeta: Plcz1 (100754031); phosphatidylinositol phospholipase C, eta: Plch1 (100760460), Plch2 (100769053).
4. D-myo-Inositol 1,4,5-trisphosphate <=> 1D-myo-Inositol 1,3,4,5-tetrakisphosphate. ATP + D-myo-Inositol 1,4,5-trisphosphate <=> ADP + 1D-myo-Inositol 1,3,4,5-tetrakisphosphate (R03433, EC 2.7.1.127). Catalysed by 1D-myo-inositol-triphosphate 3-kinase: Itpkc (100770355), Itpka (100772914), Itpkb (100774983).

Inositol phosphate metabolism, Ins(1,3,4,5)P4 => Ins(1,3,4)P3 => myo-inositol (module M00131, complete in this genome)
1. 1D-myo-Inositol 1,3,4,5-tetrakisphosphate <=> 1D-myo-Inositol 1,3,4-trisphosphate. 1D-myo-Inositol 1,3,4,5-tetrakisphosphate + H2O <=> 1D-myo-Inositol 1,3,4-trisphosphate + Orthophosphate (R03430, EC 3.1.3.56). Catalysed by inositol polyphosphate 5-phosphatase INPP5A: Inpp5a (100760037); inositol polyphosphate 5-phosphatase INPP5J/K: Inpp5j (100761777), Inpp5k (100764873).
2. 1D-myo-Inositol 1,3,4-trisphosphate <=> D-myo-Inositol 3,4-bisphosphate. 1D-myo-Inositol 1,3,4-trisphosphate + H2O <=> D-myo-Inositol 3,4-bisphosphate + Orthophosphate (R03427, EC 3.1.3.57). Catalysed by inositol polyphosphate 1-phosphatase: 100755639.
3. D-myo-Inositol 3,4-bisphosphate <=> 1D-myo-Inositol 3-phosphate. D-myo-Inositol 3,4-bisphosphate + H2O <=> 1D-myo-Inositol 3-phosphate + Orthophosphate (R04372, EC 3.1.3.66). Catalysed by inositol polyphosphate-4-phosphatase: Inpp4a (100767245), Inpp4b (100771589).
4. 1D-myo-Inositol 3-phosphate <=> myo-Inositol. 1D-myo-Inositol 3-phosphate + H2O <=> myo-Inositol + Orthophosphate (R01187, EC 3.1.3.25). Catalysed by myo-inositol-1(or 4)-monophosphatase: Impa1 (100760520), Impa2 (100763112).

Glycosaminoglycan biosynthesis, linkage tetrasaccharide (module M00057, complete in this genome)
1. [Protein]-L-serine <=> (Xyl)1 (Ser)1. UDP-D-xylose + [Protein]-L-serine <=> UDP + G00154 (R05925, EC 2.4.2.26). Catalysed by protein xylosyltransferase: Xylt1 (100756878), Xylt2 (100759604).
2. (Xyl)1 (Ser)1 <=> (Gal)1 (Xyl)1 (Ser)1. UDP-D-galactose + G00154 <=> UDP + G00155 (R05926, EC 2.4.1.133). Catalysed by xylosylprotein 4-beta-galactosyltransferase: B4galt7 (100769652).
3. (Gal)1 (Xyl)1 (Ser)1 <=> (Gal)2 (Xyl)1 (Ser)1. UDP-D-galactose + G00155 <=> UDP + G00156 (R05927, EC 2.4.1.134). Catalysed by galactosylxylosylprotein 3-beta-galactosyltransferase: B3galt6 (100767598).
4. (Gal)2 (Xyl)1 (Ser)1 <=> (Gal)2 (GlcA)1 (Xyl)1 (Ser)1. UDP-D-glucuronate + G00156 <=> UDP + G00157 (R05928, EC 2.4.1.135). Catalysed by galactosylgalactosylxylosylprotein 3-beta-glucuronosyltransferase 3: B3gat3 (100689419).

Melatonin biosynthesis, animals, tryptophan => serotonin => melatonin (module M00037, complete in this genome)
1. L-Tryptophan <=> 5-Hydroxy-L-tryptophan. Tetrahydrobiopterin + L-Tryptophan + Oxygen <=> 5-Hydroxy-L-tryptophan + Dihydrobiopterin + H2O (R01814, EC 1.14.16.4). Catalysed by tryptophan 5-monooxygenase: Tph2 (100763947), Tph1 (100767923).
2. 5-Hydroxy-L-tryptophan <=> Serotonin. 5-Hydroxy-L-tryptophan <=> Serotonin + CO2 (R02701, EC 4.1.1.28). Catalysed by aromatic-L-amino-acid/L-tryptophan decarboxylase: Ddc (100761742).
3. Serotonin <=> N-Acetylserotonin. Acetyl-CoA + Serotonin <=> CoA + N-Acetylserotonin (R02911, EC 2.3.1.87). Catalysed by arylalkylamine N-acetyltransferase: Aanat (100755392).
4. N-Acetylserotonin <=> Melatonin. S-Adenosyl-L-methionine + N-Acetylserotonin <=> S-Adenosyl-L-homocysteine + Melatonin (R03130, EC 2.1.1.4). Catalysed by acetylserotonin O-methyltransferase: 113838540.

Catecholamine biosynthesis, tyrosine => dopamine => noradrenaline => adrenaline (module M00042, complete in this genome)
1. L-Tyrosine <=> 3,4-Dihydroxy-L-phenylalanine. L-Tyrosine + Oxygen <=> 3,4-Dihydroxy-L-phenylalanine + H2O (R00731, EC 1.14.18.1). Catalysed by tyrosinase: 100752294.
2. 3,4-Dihydroxy-L-phenylalanine <=> Dopamine. 3,4-Dihydroxy-L-phenylalanine <=> Dopamine + CO2 (R02080, EC 4.1.1.28). Catalysed by aromatic-L-amino-acid/L-tryptophan decarboxylase: Ddc.
3. Dopamine <=> L-Noradrenaline. Dopamine + 2 Ascorbate + Oxygen <=> L-Noradrenaline + 2 Monodehydroascorbate + H2O (R02535, EC 1.14.17.1). Catalysed by dopamine beta-monooxygenase: Dbh (100761411).
4. L-Noradrenaline <=> L-Adrenaline. S-Adenosyl-L-methionine + L-Noradrenaline <=> S-Adenosyl-L-homocysteine + L-Adrenaline (R02533, EC 2.1.1.28). Catalysed by phenylethanolamine N-methyltransferase: Pnmt (100768410).

Histidine degradation, histidine => N-formiminoglutamate => glutamate (module M00045, complete in this genome)
1. L-Histidine <=> Urocanate. L-Histidine <=> Urocanate + Ammonia (R01168, EC 4.3.1.3). Catalysed by histidine ammonia-lyase: Hal (100753802).
2. Urocanate <=> 4-Imidazolone-5-propanoate. 4-Imidazolone-5-propanoate <=> Urocanate + H2O (R02914, EC 4.2.1.49). Catalysed by urocanate hydratase: Uroc1 (100761511).
3. 4-Imidazolone-5-propanoate <=> N-Formimino-L-glutamate. 4-Imidazolone-5-propanoate + H2O <=> N-Formimino-L-glutamate (R02288, EC 3.5.2.7). Catalysed by imidazolonepropionase: Amdhd1 (100754101).
4. N-Formimino-L-glutamate <=> N-Formyl-L-glutamate. Reaction R02286. No gene is listed for this step.
5. N-Formyl-L-glutamate <=> L-Glutamate. Reaction R00525. No gene is listed for this step.
- Alternative to steps 4-5: N-Formimino-L-glutamate <=> L-Glutamate. 5-Formiminotetrahydrofolate + L-Glutamate <=> Tetrahydrofolate + N-Formimino-L-glutamate (R02287, EC 2.1.2.5). Catalysed by glutamate formiminotransferase / formiminotetrahydrofolate cyclodeaminase: Ftcd (100754097).

Glycine cleavage system (module M00621, complete in this genome)
1. Glycine + Lipoylprotein <=> [Protein]-S8-aminomethyldihydrolipoyllysine + CO2 (R03425, EC 1.4.4.2). Catalysed by glycine cleavage system P protein (glycine dehydrogenase): Gldc (100762555).
2. [Protein]-S8-aminomethyldihydrolipoyllysine + Tetrahydrofolate <=> Dihydrolipoylprotein + 5,10-Methylenetetrahydrofolate + Ammonia (R04125, EC 2.1.2.10). Catalysed by glycine cleavage system T protein (aminomethyltransferase): Amt (100763091).
3. Dihydrolipoylprotein <=> Lipoylprotein. Dihydrolipoylprotein + NAD+ <=> Lipoylprotein + NADH + H+ (R03815, EC 1.8.1.4). Catalysed by dihydrolipoyl dehydrogenase: Dld, 113833384.
4. From the substrate of step 2: Glycine + Tetrahydrofolate <=> Ammonia + 5,10-Methylenetetrahydrofolate. Glycine + Tetrahydrofolate + NAD+ <=> 5,10-Methylenetetrahydrofolate + Ammonia + CO2 + NADH + H+ (R01221, EC 1.4.1.27). Catalysed by glycine cleavage system P protein (glycine dehydrogenase): Gldc; dihydrolipoyl dehydrogenase: Dld, 113833384; glycine cleavage system T protein (aminomethyltransferase): Amt; glycine cleavage system H protein: Gcsh (100765652).

Galactose degradation, Leloir pathway, galactose => alpha-D-glucose-1P (module M00632, complete in this genome)
1. D-Galactose <=> alpha-D-Galactose (R10619, EC 5.1.3.3). Catalysed by aldose 1-epimerase: Galm (100756945).
2. alpha-D-Galactose <=> alpha-D-Galactose 1-phosphate. ATP + alpha-D-Galactose <=> ADP + alpha-D-Galactose 1-phosphate (R01092, EC 2.7.1.6). Catalysed by galactokinase: Galk1 (100757135).
3. alpha-D-Galactose 1-phosphate + UDP-glucose <=> UDP-alpha-D-galactose + D-Glucose 1-phosphate. UDP-glucose + alpha-D-Galactose 1-phosphate <=> D-Glucose 1-phosphate + UDP-alpha-D-galactose (R00955, EC 2.7.7.12). Catalysed by UDPglucose--hexose-1-phosphate uridylyltransferase: Galt (100752522).
4. UDP-alpha-D-galactose <=> UDP-glucose. UDP-glucose <=> UDP-alpha-D-galactose (R00291, EC 5.1.3.2). Catalysed by UDP-glucose 4-epimerase: Gale (113830648).

Sulfoglycolipids biosynthesis, ceramide/1-alkyl-2-acylglycerol => sulfatide/seminolipid (module M00067, complete in this genome)
1. N-Acylsphingosine <=> Galactosylceramide. UDP-alpha-D-galactose + N-Acylsphingosine <=> UDP + Galactosylceramide (R01500, EC 2.4.1.47). Catalysed by ceramide galactosyltransferase: 100772408.
2. Galactosylceramide <=> Sulfatide. 3'-Phosphoadenylyl sulfate + Galactosylceramide <=> Adenosine 3',5'-bisphosphate + Sulfatide (R04017, EC 2.8.2.11). Catalysed by galactosylceramide sulfotransferase: Gal3st1 (100756367).
3. New starting compound: 1-Alkyl-2-acylglycerol <=> Galactosyl-1-alkyl-2-acylglycerol. 1-Alkyl-2-acylglycerol + UDP-alpha-D-galactose <=> Galactosyl-1-alkyl-2-acylglycerol + UDP (R10804, EC 2.4.1.47). Catalysed by ceramide galactosyltransferase: 100772408.
4. Galactosyl-1-alkyl-2-acylglycerol <=> Seminolipid. 3'-Phosphoadenylyl sulfate + Galactosyl-1-alkyl-2-acylglycerol <=> Adenosine 3',5'-bisphosphate + Seminolipid (R10805, EC 2.8.2.11). Catalysed by galactosylceramide sulfotransferase: Gal3st1.

Dermatan sulfate degradation (module M00076, complete in this genome)
1. Dermatan sulfate <=> (GalNAc)2 (GlcA)1 (LIdoA)1 (S)3. Reaction R07820. No gene is listed for this step.
2. (GalNAc)2 (GlcA)1 (LIdoA)1 (S)3 <=> (GalNAc)2 (GlcA)1 (LIdoA)1 (S)2. G13041 + H2O <=> G13042 + Sulfate (R07821, EC 3.1.6.13). Catalysed by iduronate 2-sulfatase: Ids.
3. (GalNAc)2 (GlcA)1 (LIdoA)1 (S)2 <=> (GalNAc)2 (GlcA)1 (S)2. G13042 + H2O <=> G12336 + L-Iduronic acid (R07822, EC 3.2.1.76). Catalysed by L-iduronidase: Idua.
4. (GalNAc)2 (GlcA)1 (S)2 <=> (GalNAc)2 (GlcA)1 (S)1. G12336 + H2O <=> G13043 + Sulfate (R07823, EC 3.1.6.12). Catalysed by arylsulfatase B: Arsb (100759794).
5. (GalNAc)2 (GlcA)1 (S)1 <=> DWA-2. G13043 + H2O <=> DWA-2 + N-Acetylgalactosamine (R07824, EC 3.2.1.35). Catalysed by hyaluronoglucosaminidase: Hyal2 (100752414), Hyal1 (100752718), Hyal3 (100753318), Hyal4 (100758272), 100759710, 100759996, 100760289.

Fatty acid biosynthesis, initiation (module M00082, complete in this genome)
1. Acetyl-CoA <=> Malonyl-CoA. ATP + Acetyl-CoA + HCO3- <=> ADP + Orthophosphate + Malonyl-CoA (R00742, EC 6.4.1.2). Catalysed by acetyl-CoA carboxylase / biotin carboxylase 2: Acacb (100753124); acetyl-CoA carboxylase / biotin carboxylase 1: Acaca (100762904).
2. Malonyl-CoA <=> Malonyl-[acyl-carrier protein]. Malonyl-CoA + Acyl-carrier protein <=> CoA + Malonyl-[acyl-carrier protein] (R01626, EC 2.3.1.39, 2.3.1.85). Catalysed by [acyl-carrier-protein] S-malonyltransferase: Mcat (100770744); fatty acid synthase, animal type: Fasn.
3. From the substrate of step 1: Acetyl-CoA <=> Acetyl-[acyl-carrier protein]. Acetyl-CoA + Acyl-carrier protein <=> CoA + Acetyl-[acyl-carrier protein] (R01624, EC 2.3.1.85). Catalysed by fatty acid synthase, animal type: Fasn.
4. Acetyl-[acyl-carrier protein] + Malonyl-[acyl-carrier protein] <=> Acetoacetyl-[acp]. Reaction R04355 (Fasn, Oxsm), as in step 1 of module M00083.

Triacylglycerol biosynthesis (module M00089, complete in this genome)
1. sn-Glycerol 3-phosphate <=> 1-Acyl-sn-glycerol 3-phosphate. sn-Glycerol 3-phosphate + Acyl-CoA <=> 1-Acyl-sn-glycerol 3-phosphate + CoA (R00851, EC 2.3.1.15). Catalysed by glycerol-3-phosphate O-acyltransferase 1/2: Gpat2 (100750356), Gpam (100760138); glycerol-3-phosphate O-acyltransferase 3/4: Gpat4 (100751939), Gpat3 (100758424).
2. 1-Acyl-sn-glycerol 3-phosphate <=> Phosphatidate. Phosphatidate + CoA <=> 1-Acyl-sn-glycerol 3-phosphate + Acyl-CoA (R02241, EC 2.3.1.51). Catalysed by lysophosphatidate acyltransferase: Agpat2 (100754963), Agpat1 (100758206); lysocardiolipin and lysophospholipid acyltransferase: Lclat1 (100753881); lysophospholipid acyltransferase 1/2: Mboat1 (100754943), Mboat2 (100769688); lysophosphatidic acid acyltransferase / lysophosphatidylinositol acyltransferase: Agpat4 (100761743), Agpat3 (100763383); lysophosphatidiate acyltransferase: Agpat5 (100757875).
3. Phosphatidate <=> 1,2-Diacyl-sn-glycerol. Phosphatidate + H2O <=> 1,2-Diacyl-sn-glycerol + Orthophosphate (R02239, EC 3.1.3.4). Catalysed by phospholipid phosphatase: Plpp1 (100771106), Plpp2 (100774295), Plpp3 (100774527); phosphatidate phosphatase LPIN: Lpin1 (100689029), Lpin2 (100769904), Lpin3 (100769990).
4. 1,2-Diacyl-sn-glycerol <=> Triacylglycerol. Triacylglycerol + CoA <=> 1,2-Diacyl-sn-glycerol + Acyl-CoA (R02251, EC 2.3.1.20). Catalysed by diacylglycerol O-acyltransferase 1: Dgat1 (100755985); diacylglycerol O-acyltransferase 2: Dgat2 (100774981); 2-acylglycerol O-acyltransferase 3: Mogat3 (100769277).

UDP-GlcNAc biosynthesis, eukaryotes, Fru-6P => UDP-GlcNAc (module M00892, complete in this genome)
1. D-Fructose 6-phosphate <=> D-Glucosamine 6-phosphate. L-Glutamine + D-Fructose 6-phosphate <=> L-Glutamate + D-Glucosamine 6-phosphate (R00768, EC 2.6.1.16). Catalysed by glutamine---fructose-6-phosphate transaminase (isomerizing): Gfpt2 (100767191), 103159270, 113839031.
2. D-Glucosamine 6-phosphate <=> N-Acetyl-D-glucosamine 6-phosphate. Acetyl-CoA + D-Glucosamine 6-phosphate <=> CoA + N-Acetyl-D-glucosamine 6-phosphate (R02058, EC 2.3.1.4). Catalysed by glucosamine-phosphate N-acetyltransferase: Gnpnat1 (100761974).
3. N-Acetyl-D-glucosamine 6-phosphate <=> N-Acetyl-alpha-D-glucosamine 1-phosphate (R08193, EC 5.4.2.3). Catalysed by phosphoacetylglucosamine mutase: Pgm3 (100762575).
4. N-Acetyl-alpha-D-glucosamine 1-phosphate <=> UDP-N-acetyl-alpha-D-glucosamine. UTP + N-Acetyl-alpha-D-glucosamine 1-phosphate <=> Diphosphate + UDP-N-acetyl-alpha-D-glucosamine (R00416, EC 2.7.7.23). Catalysed by UDP-N-acetylglucosamine/UDP-N-acetylgalactosamine diphosphorylase: Uap1 (100768154), Uap1l1 (100771350).

Proline metabolism (module M00972, complete in this genome)
1. L-Ornithine <=> L-Glutamate 5-semialdehyde. L-Ornithine + 2-Oxoglutarate <=> L-Glutamate 5-semialdehyde + L-Glutamate (R00667, EC 2.6.1.13). Catalysed by ornithine--oxo-acid transaminase: Oat (100771896).
2. L-Glutamate 5-semialdehyde <=> (S)-1-Pyrroline-5-carboxylate. L-Glutamate 5-semialdehyde <=> (S)-1-Pyrroline-5-carboxylate + H2O (R03314). Non-enzymatic.
3. (S)-1-Pyrroline-5-carboxylate <=> L-Proline. L-Proline + NAD+ <=> (S)-1-Pyrroline-5-carboxylate + NADH + H+ (R01248, EC 1.5.1.2). Catalysed by pyrroline-5-carboxylate reductase: Pycr2 (100751666), Pycr3 (100758600), Pycr1 (100767919). Alternatively: L-Proline + NADP+ <=> (S)-1-Pyrroline-5-carboxylate + NADPH + H+ (R01251, EC 1.5.1.2). Catalysed by pyrroline-5-carboxylate reductase: Pycr2, Pycr3, Pycr1.
4. L-Proline <=> (S)-1-Pyrroline-5-carboxylate. L-Proline + Quinone <=> (S)-1-Pyrroline-5-carboxylate + Hydroquinone (R01253, EC 1.5.5.2). Catalysed by proline dehydrogenase: Prodh (100750856).

GPI-anchor remodeling (module M00983, complete in this genome)
1. C22970 <=> C22971. C22970 + H2O <=> C22971 + Hexadecanoic acid (R13398, EC 3.-.-.-). Catalysed by GPI inositol-deacylase: Pgap1 (100761032).
2. C22971 <=> C22963. C22971 + H2O <=> C22963 + Ethanolamine phosphate (R13399, EC 3.1.-.-). Catalysed by ethanolamine phosphate phosphodiesterase: Mppe1 (100689457).
3. C22963 <=> C22964. C22963 + H2O <=> C22964 + Unsaturated fatty acid (R13394, EC 3.1.1.-). Catalysed by post-GPI attachment to proteins factor 3: Pgap3 (100689454).
4. C22964 <=> C22965. C22964 + Stearoyl-CoA <=> C22965 + CoA (R13396, EC 2.3.1.-). Catalysed by post-GPI attachment to proteins factor 2: Pgap2 (100689385).

Serine biosynthesis, glycerate-3P => serine (module M00020, complete in this genome)
1. 3-Phospho-D-glycerate <=> 3-Phosphonooxypyruvate. 3-Phospho-D-glycerate + NAD+ <=> 3-Phosphonooxypyruvate + NADH + H+ (R01513, EC 1.1.1.95). Catalysed by D-3-phosphoglycerate dehydrogenase / 2-oxoglutarate reductase: 100767881, Phgdh (100774394).
2. 3-Phosphonooxypyruvate <=> O-Phospho-L-serine. O-Phospho-L-serine + 2-Oxoglutarate <=> 3-Phosphonooxypyruvate + L-Glutamate (R04173, EC 2.6.1.52). Catalysed by phosphoserine aminotransferase: Psat1 (100760751).
3. O-Phospho-L-serine <=> L-Serine. O-Phospho-L-serine + H2O <=> L-Serine + Orthophosphate (R00582, EC 3.1.3.3). Catalysed by phosphoserine phosphatase: Psph (100755202).

GABA (gamma-Aminobutyrate) shunt (module M00027, complete in this genome)
1. L-Glutamate <=> 4-Aminobutanoate. L-Glutamate <=> 4-Aminobutanoate + CO2 (R00261, EC 4.1.1.15). Catalysed by glutamate decarboxylase: Gad2 (100757642), Gad1 (100765882).
2. 4-Aminobutanoate <=> Succinate semialdehyde. 4-Aminobutanoate + 2-Oxoglutarate <=> Succinate semialdehyde + L-Glutamate (R01648, EC 2.6.1.19). Catalysed by 4-aminobutyrate aminotransferase / (S)-3-amino-2-methylpropionate transaminase: Abat (100765485).
3. Succinate semialdehyde <=> Succinate. Succinate semialdehyde + NAD+ + H2O <=> Succinate + NADH + H+ (R00713, EC 1.2.1.24). Catalysed by succinate-semialdehyde dehydrogenase: Aldh5a1 (100764462).

C10-C20 isoprenoid biosynthesis, non-plant eukaryotes (module M00367, complete in this genome)
1. Dimethylallyl diphosphate + Isopentenyl diphosphate <=> Geranyl diphosphate. Dimethylallyl diphosphate + Isopentenyl diphosphate <=> Diphosphate + Geranyl diphosphate (R01658, EC 2.5.1.1). Catalysed by farnesyl diphosphate synthase: Fdps (100754883); geranylgeranyl diphosphate synthase, type III: Ggps1 (100767405).
2. Geranyl diphosphate + Isopentenyl diphosphate <=> trans,trans-Farnesyl diphosphate. Geranyl diphosphate + Isopentenyl diphosphate <=> Diphosphate + trans,trans-Farnesyl diphosphate (R02003, EC 2.5.1.10). Catalysed by farnesyl diphosphate synthase: Fdps; geranylgeranyl diphosphate synthase, type III: Ggps1.
3. trans,trans-Farnesyl diphosphate + Isopentenyl diphosphate <=> Geranylgeranyl diphosphate. trans,trans-Farnesyl diphosphate + Isopentenyl diphosphate <=> Diphosphate + Geranylgeranyl diphosphate (R02061, EC 2.5.1.29). Catalysed by geranylgeranyl diphosphate synthase, type III: Ggps1.

Inositol phosphate metabolism, Ins(1,3,4)P3 => phytate (module M00132, complete in this genome)
1. 1D-myo-Inositol 1,3,4-trisphosphate <=> 1D-myo-Inositol 1,3,4,6-tetrakisphosphate. ATP + 1D-myo-Inositol 1,3,4-trisphosphate <=> ADP + 1D-myo-Inositol 1,3,4,6-tetrakisphosphate (R03429, EC 2.7.1.159). Catalysed by inositol-1,3,4-trisphosphate 5/6-kinase / inositol-tetrakisphosphate 1-kinase: Itpk1 (100768438).
2. 1D-myo-Inositol 1,3,4,6-tetrakisphosphate <=> 1D-myo-Inositol 1,3,4,5,6-pentakisphosphate. ATP + 1D-myo-Inositol 1,3,4,6-tetrakisphosphate <=> ADP + 1D-myo-Inositol 1,3,4,5,6-pentakisphosphate (R03478, EC 2.7.1.140). Catalysed by inositol-polyphosphate multikinase: Ipmk (100772629).
3. 1D-myo-Inositol 1,3,4,5,6-pentakisphosphate <=> Phytic acid. Phytic acid + ADP <=> 1D-myo-Inositol 1,3,4,5,6-pentakisphosphate + ATP (R05202, EC 2.7.1.158). Catalysed by inositol-pentakisphosphate 2-kinase: Ippk (100755765).

Glycosaminoglycan biosynthesis, chondroitin sulfate backbone (module M00058, complete in this genome)
1. (Gal)2 (GlcA)1 (Xyl)1 (Ser)1 <=> (Gal)2 (GalNAc)1 (GlcA)1 (Xyl)1 (Ser)1. UDP-N-acetyl-D-galactosamine + G00157 <=> UDP + G00158 (R05929, EC 2.4.1.174). Catalysed by chondroitin sulfate N-acetylgalactosaminyltransferase 1/2: Csgalnact1 (100754969), Csgalnact2 (100770830).
2. (Gal)2 (GalNAc)1 (GlcA)1 (Xyl)1 (Ser)1 <=> (Gal)2 (GalNAc)1 (GlcA)2 (Xyl)1 (Ser)1. UDP-D-glucuronate + G00158 <=> UDP + G00159 (R05931, EC 2.4.1.226). Catalysed by chondroitin polymerizing factor: Chpf (100765856); chondroitin sulfate synthase: Chsy3 (100767985), Chsy1 (100770803).
3. (Gal)2 (GalNAc)1 (GlcA)2 (Xyl)1 (Ser)1 <=> (Gal)2 (GalNAc)2 (GlcA)2 (Xyl)1 (Ser)1. UDP-N-acetyl-D-galactosamine + G00159 <=> UDP + G00160 (R05932, EC 2.4.1.175). Catalysed by chondroitin polymerizing factor: Chpf; chondroitin sulfate synthase: Chsy3, Chsy1.

Glycosaminoglycan biosynthesis, heparan sulfate backbone (module M00059, complete in this genome)
1. (Gal)2 (GlcA)1 (Xyl)1 (Ser)1 <=> (Gal)2 (GlcA)1 (GlcNAc)1 (Xyl)1 (Ser)1. UDP-N-acetyl-D-glucosamine + G00157 <=> UDP + G00162 (R05930, EC 2.4.1.223). Catalysed by alpha-1,4-N-acetylglucosaminyltransferase EXTL2: Extl2 (100761218); alpha-1,4-N-acetylglucosaminyltransferase EXTL3: Extl3 (100751999).
2. (Gal)2 (GlcA)1 (GlcNAc)1 (Xyl)1 (Ser)1 <=> (Gal)2 (GlcA)2 (GlcNAc)1 (Xyl)1 (Ser)1. UDP-D-glucuronate + G00162 <=> UDP + G00163 (R05935, EC 2.4.1.225). Catalysed by glucuronyl/N-acetylglucosaminyl transferase EXT1: Ext1 (100689334); glucuronyl/N-acetylglucosaminyl transferase EXT2: Ext2 (100751585).
3. (Gal)2 (GlcA)2 (GlcNAc)1 (Xyl)1 (Ser)1 <=> (Gal)2 (GlcA)2 (GlcNAc)2 (Xyl)1 (Ser)1. UDP-N-acetyl-D-glucosamine + G00163 <=> UDP + G00164 (R05936, EC 2.4.1.224). Catalysed by alpha-1,4-N-acetylglucosaminyltransferase EXTL1: Extl1 (100770000); alpha-1,4-N-acetylglucosaminyltransferase EXTL3: Extl3.

Creatine pathway (module M00047, complete in this genome)
1. L-Arginine <=> Guanidinoacetate. L-Arginine + Glycine <=> L-Ornithine + Guanidinoacetate (R00565, EC 2.1.4.1). Catalysed by glycine amidinotransferase: Gatm (100771783).
2. Guanidinoacetate <=> Creatine. S-Adenosyl-L-methionine + Guanidinoacetate <=> S-Adenosyl-L-homocysteine + Creatine (R01883, EC 2.1.1.2). Catalysed by guanidinoacetate N-methyltransferase: Gamt (100755964).
3. Creatine <=> Phosphocreatine. ATP + Creatine <=> ADP + Phosphocreatine (R01881, EC 2.7.3.2). Catalysed by creatine kinase: Ckmt2 (100752172), Ckmt1b (100754659), Ckb (100774847); creatine kinase M-type: Ckm (100754895), 118237687.
4. Phosphocreatine <=> Creatinine. Phosphocreatine <=> Creatinine + Orthophosphate (R07420). Non-enzymatic.

Conjugated bile acid biosynthesis, cholate => taurocholate/glycocholate (module M00106, complete in this genome)
1. Cholic acid <=> Choloyl-CoA. ATP + Cholic acid + CoA <=> AMP + Diphosphate + Choloyl-CoA (R02794, EC 6.2.1.7). Catalysed by solute carrier family 27 (fatty acid transporter), member 5: Slc27a5 (100765567).
2. Choloyl-CoA <=> Taurocholate. Choloyl-CoA + Taurine <=> CoA + Taurocholate (R03720, EC 2.3.1.65). Catalysed by bile acid-CoA:amino acid N-acyltransferase: Baat (100756252), 100756541.
3. From the product of step 1: Choloyl-CoA <=> Glycocholate. Choloyl-CoA + Glycine <=> CoA + Glycocholate (R03718, EC 2.3.1.65). Catalysed by bile acid-CoA:amino acid N-acyltransferase: Baat, 100756541.

Proline biosynthesis, glutamate => proline (module M00015, complete in this genome)
1. L-Glutamate <=> L-Glutamyl 5-phosphate. ATP + L-Glutamate <=> ADP + L-Glutamyl 5-phosphate (R00239, EC 2.7.2.11). Catalysed by delta-1-pyrroline-5-carboxylate synthetase: Aldh18a1 (100755485).
2. L-Glutamyl 5-phosphate <=> L-Glutamate 5-semialdehyde. L-Glutamate 5-semialdehyde + Orthophosphate + NADP+ <=> L-Glutamyl 5-phosphate + NADPH + H+ (R03313, EC 1.2.1.41). Catalysed by delta-1-pyrroline-5-carboxylate synthetase: Aldh18a1.
